One subsystem of Path2Models BMID000000142095, a genome-scale metabolic model of Lactobacillus helveticus R0052: 1 reaction and 1 gene.
The model assigns no subsystems; reactions are grouped by the KEGG pathway of their KEGG reaction, so a group may be only a fragment of its pathway. Arrows are two-way because the pipeline did not curate directions.

- CoA + acetoacetyl-CoA(4-) <-> 2 acetyl-CoA(4-) in the intracellular. Acetyl-CoA:acetyl-CoA C-acetyltransferase (EC 2.3.1.16, 2.3.1.9), encoded by R0052_08660.

Subsystem: Tryptophan metabolism